Pentose phosphate pathway in Chromohalobacter salexigens (strain DSM 3043 / ATCC BAA-138 / NCIMB 13768)
Subsystem of Path2Models BMID000000141749, a genome-scale metabolic model of Chromohalobacter salexigens (strain DSM 3043 / ATCC BAA-138 / NCIMB 13768). It holds 32 reactions and 50 genes.
The model assigns no subsystems; reactions are grouped by the KEGG pathway of their KEGG reaction, so a group may be only a fragment of its pathway. Arrows are two-way because the pipeline did not curate directions.

- D-fructofuranose 1,6-bisphosphate(4-) ⇌ D-glyceraldehyde 3-phosphate + glycerone phosphate in the intracellular. D-fructose-1,6-bisphosphate D-glyceraldehyde-3-phosphate-lyase (glycerone-phosphate-forming) (EC 4.1.2.13), encoded by fba [Csal_0370] or CSAL_RS01880 [Csal_0375] or MetaCyc_GCJW_3449_MONOMER or MetaCyc_GCJW_639_MONOMER or MetaCyc_GCJW_644_MONOMER.
- pyruvate + D-glyceraldehyde 3-phosphate ⇌ 2-dehydro-3-deoxy-6-phosphonato-D-gluconate(3-) in the intracellular. 2-dehydro-3-deoxy-D-gluconate-6-phosphate D-glyceraldehyde-3-phosphate-lyase (EC 4.1.2.-, 4.1.2.14), encoded by CSAL_RS13865 [Csal_2739] or MetaCyc_GCJW_3008_MONOMER.
- H(+) + 2-dehydro-3-deoxy-6-phosphonato-D-gluconate(3-) + ADP ⇌ ATP + 2-dehydro-3-deoxy-D-gluconate in the intracellular. ATP:2-dehydro-3-deoxy-D-gluconate 6-phosphotransferase (EC 2.7.1.45), encoded by CSAL_RS01375 [Csal_0274].
- H2O + 2-dehydro-3-deoxy-6-phosphonato-D-gluconate(3-) ⇌ 6-phosphonatooxy-D-gluconate in the intracellular. 6-Phospho-D-gluconate hydro-lyase(2-dehydro-3-deoxy-6-phospho-D-gluconate-forming) (EC 4.2.1.12), encoded by edd [Csal_0936] or MetaCyc_GCJW_1205_MONOMER.
- CO(2) + D-ribulose 5-phosphate(2-) + NADPH ⇌ 6-phosphonatooxy-D-gluconate + NADP(+) in the intracellular. 6-phospho-D-gluconate:NADP+ 2-oxidoreductase (decarboxylating) (EC 1.1.1.-, 1.1.1.44), encoded by gnd [Csal_0666] or MetaCyc_GCJW_935_MONOMER.
- H2O + 6-O-phosphono-D-glucono-1,5-lactone ⇌ H(+) + 6-phosphonatooxy-D-gluconate in the intracellular. 6-Phospho-D-glucono-1,5-lactone lactonohydrolase (EC 3.1.1.31), encoded by pgl [Csal_2740] or MetaCyc_GCJW_3009_MONOMER.
- H(+) + 6-phosphonatooxy-D-gluconate + ADP ⇌ ATP + D-gluconate in the intracellular. ATP:D-Gluconate 6-phosphotransferase (EC 2.7.1.12), encoded by CSAL_RS04760 [Csal_0926] or MetaCyc_GCJW_1195_MONOMER.
- H2O + D-glucono-1,5-lactone ⇌ H(+) + D-gluconate in the intracellular. D-Glucono-1,5-lactone lactonohydrolase (EC 3.1.1.17), encoded by CSAL_RS14070 [Csal_2779] or MetaCyc_GCJW_722_MONOMER or MetaCyc_GCJW_1996_MONOMER or MetaCyc_GCJW_3048_MONOMER.
- H(+) + 2-dehydro-D-gluconate + NADPH ⇌ D-gluconate + NADP(+) in the intracellular. D-gluconate:NADP+ 2-oxidoreductase (EC 1.1.1.215), encoded by CSAL_RS01370 [Csal_0273].
- H(+) + D-gluconate + FAD ⇌ H(+) + FADH2 + 2-dehydro-D-gluconate in the intracellular. D-Gluconate:(acceptor) 2-oxidoreductase (EC 1.1.99.3), encoded by CSAL_RS01370 [Csal_0273].
- H(+) + 6-phospho-2-dehydro-D-gluconate(3-) + ADP ⇌ ATP + 2-dehydro-D-gluconate in the intracellular. ATP:2-dehydro-D-gluconate 6-phosphate (EC 2.7.1.13), no gene assigned.
- H(+) + 6-O-phosphono-D-glucono-1,5-lactone + NADPH ⇌ NADP(+) + beta-D-glucose 6-phosphate(2-) in the intracellular. D-glucose-6-phosphate:NADP+ 1-oxidoreductase (EC 1.1.1.49), encoded by zwf [Csal_2741] or MetaCyc_GCJW_3010_MONOMER.
- alpha-D-glucose 6-phosphate(2-) ⇌ beta-D-glucose 6-phosphate(2-) in the intracellular. alpha-D-Glucose 6-phosphate ketol-isomerase (EC 5.1.3.15, 5.3.1.9), encoded by pgi [Csal_0932] or pgi [Csal_2546].
- H(+) + 6-phospho-2-dehydro-D-gluconate(3-) + NADPH ⇌ 6-phosphonatooxy-D-gluconate + NADP(+) in the intracellular. 6-phospho-D-gluconate:NADP+ 2-oxidoreductase (EC 1.1.1.43), no gene assigned.
- D-glyceraldehyde 3-phosphate + acetaldehyde ⇌ 2-deoxy-D-ribofuranose 5-phosphate(2-) in the intracellular. 2-deoxy-D-ribose-5-phosphate acetaldehyde-lyase (D-glyceraldehyde-3-phosphate-forming) (EC 4.1.2.4), encoded by deoC [Csal_0831] or MetaCyc_GCJW_1100_MONOMER.
- H(+) + 2-deoxy-D-ribofuranose 5-phosphate(2-) + ADP ⇌ ATP + Deoxyribose in the intracellular. R02750 (EC 2.7.1.15), encoded by CSAL_RS09350 [Csal_1841].
- 2-deoxy-alpha-D-ribose 1-phosphate(2-) ⇌ 2-deoxy-D-ribofuranose 5-phosphate(2-) in the intracellular. 2-deoxy-D-ribose 1-phosphate 1,5-phosphomutase (EC 5.4.2.7), encoded by CSAL_RS04220 [Csal_0829] or MetaCyc_GCJW_1098_MONOMER.
- sedoheptulose 7-phosphate(2-) + D-glyceraldehyde 3-phosphate ⇌ D-xylulose 5-phosphate(2-) + D-ribose 5-phosphate in the intracellular. Sedoheptulose-7-phosphate:D-glyceraldehyde-3-phosphate glycolaldehyde transferase (EC 2.2.1.1), encoded by tkt [Csal_0353] or tkt [Csal_0384] or MetaCyc_GCJW_622_MONOMER or MetaCyc_GCJW_653_MONOMER.
- H(+) + AMP + 5-phosphoribosyl diphosphate ⇌ ATP + D-ribose 5-phosphate in the intracellular. ATP:D-ribose-5-phosphate diphosphotransferase (EC 2.7.6.1), encoded by CSAL_RS07760 [Csal_1524] or MetaCyc_GCJW_1793_MONOMER.
- alpha-D-ribose 1-phosphate(2-) ⇌ D-ribose 5-phosphate in the intracellular. D-Ribose 1,5-phosphomutase (EC 5.4.2.2, 5.4.2.7), encoded by CSAL_RS04220 [Csal_0829] or CSAL_RS15075 [Csal_2983] or MetaCyc_GCJW_1098_MONOMER.
- H(+) + ADP + D-ribose 5-phosphate ⇌ ATP + beta-D-ribose in the intracellular. ATP:D-ribose 5-phosphotransferase (EC 2.7.1.15), encoded by CSAL_RS09350 [Csal_1841].
- D-ribulose 5-phosphate(2-) ⇌ D-ribose 5-phosphate in the intracellular. D-ribose-5-phosphate aldose-ketose-isomerase (EC 5.3.1.20, 5.3.1.6), encoded by rpiA [Csal_0019] or CSAL_RS01790 [Csal_0357] or rpiB [Csal_0757] or MetaCyc_GCJW_288_MONOMER or MetaCyc_GCJW_626_MONOMER or MetaCyc_GCJW_1026_MONOMER.
- D-xylulose 5-phosphate(2-) ⇌ D-ribulose 5-phosphate(2-) in the intracellular. D-Ribulose-5-phosphate 3-epimerase (EC 5.1.3.1), encoded by rpe [Csal_2328] or MetaCyc_GCJW_2597_MONOMER.
- D-xylulose 5-phosphate(2-) + D-erythrose 4-phosphate(2-) ⇌ D-glyceraldehyde 3-phosphate + beta-D-fructofuranose 6-phosphate(2-) in the intracellular. D-Fructose 6-phosphate:D-glyceraldehyde-3-phosphate glycolaldehyde transferase (EC 2.2.1.1), encoded by tkt [Csal_0353] or tkt [Csal_0384] or MetaCyc_GCJW_622_MONOMER or MetaCyc_GCJW_653_MONOMER.
- D-erythrose 4-phosphate(2-) + beta-D-fructofuranose 6-phosphate(2-) ⇌ sedoheptulose 7-phosphate(2-) + D-glyceraldehyde 3-phosphate in the intracellular. sedoheptulose-7-phosphate:D-glyceraldehyde-3-phosphate glyceronetransferase (EC 2.2.1.2), encoded by tal [Csal_0354] or tal [Csal_0645] or MetaCyc_GCJW_623_MONOMER or MetaCyc_GCJW_914_MONOMER.
- H(+) + D-fructofuranose 1,6-bisphosphate(4-) + ADP ⇌ ATP + beta-D-fructofuranose 6-phosphate(2-) in the intracellular. ATP:D-fructose-6-phosphate 1-phosphotransferase (EC 2.7.1.11), encoded by CSAL_RS07820 [Csal_1534].
- beta-D-fructofuranose 6-phosphate(2-) ⇌ alpha-D-glucose 6-phosphate(2-) in the intracellular. alpha-D-Glucose 6-phosphate ketol-isomerase (EC 5.3.1.9), encoded by pgi [Csal_0932] or pgi [Csal_2546] or MetaCyc_GCJW_1201_MONOMER or MetaCyc_GCJW_2815_MONOMER.
- H2O + D-fructofuranose 1,6-bisphosphate(4-) ⇌ beta-D-fructofuranose 6-phosphate(2-) + phosphate in the intracellular. D-Fructose-1,6-bisphosphate 1-phosphohydrolase (EC 3.1.3.11), encoded by CSAL_RS07820 [Csal_1534].
- H(+) + AMP + D-fructofuranose 1,6-bisphosphate(4-) ⇌ ADP + beta-D-fructofuranose 6-phosphate(2-) in the intracellular. ADP:D-fructose-6-phosphate 1-phosphotransferase (EC 2.7.1.146), encoded by CSAL_RS07820 [Csal_1534].
- D-glucono-1,5-lactone + Ubiquinol ⇌ D-glucopyranose + Ubiquinone in the intracellular. D-glucose:ubiquinone oxidoreductase (EC 1.1.5.2), encoded by CSAL_RS14325 [Csal_2831].
- AH2 + D-glucono-1,5-lactone ⇌ D-glucopyranose + an oxidized electron acceptor in the intracellular. D-glucose:acceptor 1-oxidoreductase (EC 1.1.99.10, 1.1.99.35), encoded by CSAL_RS14325 [Csal_2831].
- H(+) + 2-phospho-D-glycerate + ADP ⇌ D-glycerate + ATP in the intracellular. ATP:(R)-glycerate 2-phosphotransferase (EC 2.7.1.165, 2.7.1.31), no gene assigned.